One subsystem of Lactobacillus plantarum strain RI-512 (Tjmoutinho/Lactobacillus), a genome-scale metabolic model of Lactiplantibacillus plantarum: 46 reactions and 41 genes.
The model file names no subsystems; reactions are grouped by the subsystem or pathway that their identifiers have in BiGG, VMH, KEGG or MetaCyc, so a group may be only a fragment of its pathway.

1. ATP phosphohydrolase (protein-secreting), EC 3.6.1.15, 3.6.1.3, 3.6.1.5
   H2O + ATP -> ADP + Phosphate + H+  (cytosol)
   Genes: 1590_._375_._peg_._2363 or 1590_._375_._peg_._661

2. ATP:adenylylsulfate 3'-phosphotransferase, EC 2.7.1.25
   ATP + APS <-> ADP + 3-phosphoadenylylsulfate + H+  (cytosol)
   Genes: 1590_._375_._peg_._2675

3. guanosine-3',5'-bis(diphosphate) 3'-diphosphohydrolase, EC 3.1.7.2
   H2O + Guanosine 3',5'-bis(diphosphate) -> PPi + GDP  (cytosol)
   Genes: 1590_._375_._peg_._536

4. ATP:AMP phosphotransferase, EC 2.7.4.3
   ATP + AMP + H+ <-> 2 ADP  (cytosol)
   Genes: 1590_._375_._peg_._1149

5. 2'-Deoxyguanosine 5'-triphosphate:oxydized-thioredoxin 2'-oxidoreductase, EC 1.17.4.2
   GTP + trdrd -> H2O + dGTP + trdox  (cytosol)
   Genes: 1590_._375_._peg_._349

6. ATP:dGDP phosphotransferase, EC 2.7.4.6
   ATP + dGDP <-> ADP + dGTP  (cytosol)
   Genes: 1590_._375_._peg_._647

7. ATP:deoxyguanosine 5'-phosphotransferase, EC 2.7.1.113
   ATP + Deoxyguanosine <-> ADP + H+ + dGMP  (cytosol)
   Genes: ((1590_._375_._peg_._1113 or 1590_._375_._peg_._421) and (1590_._375_._peg_._1113 or 1590_._375_._peg_._421)) or (1590_._375_._peg_._1113 or 1590_._375_._peg_._421)

8. ATP:(d)GMP phosphotransferase, EC 2.7.4.12, 2.7.4.8
   ATP + H+ + dGMP <-> ADP + dGDP  (cytosol)
   Genes: 1590_._375_._peg_._2080 or 1590_._375_._peg_._2080

9. Adenosine ribohydrolase, EC 3.2.2.1, 3.2.2.7, 3.2.2.8
   H2O + Adenosine <-> D-Ribose + Adenine  (cytosol)
   Genes: 1590_._375_._peg_._122 or 1590_._375_._peg_._697

10. Xanthosine ribohydrolase, EC 3.2.2.1, 3.2.2.8
   H2O + Xanthosine <-> D-Ribose + XAN  (cytosol)
   Genes: 1590_._375_._peg_._122

11. Inosine ribohydrolase, EC 3.2.2.1, 3.2.2.2, 3.2.2.8
   H2O + Inosine <-> D-Ribose + HYXN  (cytosol)
   Genes: 1590_._375_._peg_._122

12. Guanosine ribohydrolase, EC 3.2.2.1, 3.2.2.8
   H2O + Guanosine <-> D-Ribose + Guanine  (cytosol)
   Genes: 1590_._375_._peg_._122

13. GMP:diphosphate 5-phospho-alpha-D-ribosyltransferase, EC 2.4.2.22, 2.4.2.7, 2.4.2.8
   PRPP + Guanine -> PPi + H+ + GMP  (cytosol)
   Genes: 1590_._375_._peg_._922

14. inosine-5'-phosphate:NADP+ oxidoreductase (aminating), EC 1.6.6.8, 1.7.1.7
   NADPH + 2 H+ + GMP -> NADP + NH3 + IMP  (cytosol)
   Genes: 1590_._375_._peg_._1987

15. IMP:L-aspartate ligase (GDP-forming), EC 6.3.4.4
   GTP + L-Aspartate + IMP -> Phosphate + GDP + 2 H+ + Adenylosuccinate  (cytosol)
   Genes: 1590_._375_._peg_._1988

16. N6-(1,2-dicarboxyethyl)AMP AMP-lyase (fumarate-forming), EC 4.3.2.2
   Adenylosuccinate <-> AMP + Fumarate  (cytosol)
   Genes: 1590_._375_._peg_._1989 or 1590_._375_._peg_._1989

17. 1-(5'-Phosphoribosyl)-5-amino-4-(N-succinocarboxamide)-imidazole AMP-lyase, EC 4.3.2.2
   SAICAR <-> H+ + Fumarate + AICAR  (cytosol)
   Genes: 1590_._375_._peg_._1989 or 1590_._375_._peg_._1989

18. 10-Formyltetrahydrofolate:5'-phosphoribosyl-5-amino-4-imidazolecarboxamide formyltransferase, EC 2.1.2.3
   10-Formyltetrahydrofolate + AICAR <-> Tetrahydrofolate + FAICAR  (cytosol)
   Genes: 1590_._375_._peg_._2202 and 1590_._375_._peg_._2202

19. 10-Formyltetrahydrofolate:5'-phosphoribosylglycinamide formyltransferase, EC 2.1.2.2
   10-Formyltetrahydrofolate + GAR <-> H+ + Tetrahydrofolate + N-Formyl-GAR  (cytosol)
   Genes: 1590_._375_._peg_._2201 or 1590_._375_._peg_._2201

20. 5'-Phosphoribosylformylglycinamide:L-glutamine amido-ligase (ADP-forming), EC 6.3.5.3
   H2O + ATP + L-Glutamine + N-Formyl-GAR -> ADP + Phosphate + L-Glutamate + H+ + 5'-Phosphoribosylformylglycinamidine  (cytosol)
   Genes: 1590_._375_._peg_._2196 and 1590_._375_._peg_._2197 and 1590_._375_._peg_._2198

21. 2-(Formamido)-N1-(5-phosphoribosyl)acetamidine cyclo-ligase (ADP-forming), EC 6.3.3.1
   ATP + 5'-Phosphoribosylformylglycinamidine <-> ADP + Phosphate + H+ + AIR  (cytosol)
   Genes: 1590_._375_._peg_._2200 or 1590_._375_._peg_._2200

22. IMP 1,2-hydrolase (decyclizing), EC 2.1.2.3, 3.5.4.10
   H2O + IMP <-> FAICAR  (cytosol)
   Genes: 1590_._375_._peg_._2202 and 1590_._375_._peg_._2202

23. IMP:NAD+ oxidoreductase, EC 1.1.1.205
   H2O + NAD + IMP <-> NADH + H+ + XMP  (cytosol)
   Genes: 1590_._375_._peg_._1674

24. ATP:GMP phosphotransferase, EC 2.7.4.8
   ATP + H+ + GMP <-> ADP + GDP  (cytosol)
   Genes: 1590_._375_._peg_._2080 or 1590_._375_._peg_._2080

25. IMP:diphosphate phospho-D-ribosyltransferase, EC 2.4.2.8
   PRPP + HYXN -> PPi + H+ + IMP  (cytosol)
   Genes: 1590_._375_._peg_._922

26. XMP:pyrophosphate phosphoribosyltransferase, EC 2.4.2.22, 2.4.2.8
   PRPP + XAN -> PPi + H+ + XMP  (cytosol)
   Genes: 1590_._375_._peg_._922 or 1590_._375_._peg_._1227

27. Adenine aminohydrolase, EC 3.5.4.2
   H2O + H+ + Adenine -> NH3 + HYXN  (cytosol)
   Genes: 1590_._375_._peg_._3339

28. AMP:diphosphate phospho-D-ribosyltransferase, EC 2.4.2.7, 2.4.2.8
   PRPP + Adenine -> PPi + AMP + H+  (cytosol)
   Genes: 1590_._375_._peg_._1062 or 1590_._375_._peg_._3228

29. 5-phosphoribosylamine:diphosphate phospho-alpha-D-ribosyltransferase (glutamate-amidating), EC 2.4.2.14
   H2O + L-Glutamine + PRPP -> PPi + L-Glutamate + H+ + 5-Phosphoribosylamine  (cytosol)
   Genes: 1590_._375_._peg_._2199 or (1590_._375_._peg_._2143 or 1590_._375_._peg_._726)

30. 5-Phospho-D-ribosylamine:glycine ligase (ADP-forming), EC 6.3.4.13
   ATP + Glycine + 5-Phosphoribosylamine -> ADP + Phosphate + H+ + GAR  (cytosol)
   Genes: 1590_._375_._peg_._2203

31. ATP:GDP phosphotransferase, EC 2.7.4.6
   ATP + GDP <-> ADP + GTP  (cytosol)
   Genes: 1590_._375_._peg_._647

32. 1-(5-Phosphoribosyl)-5-amino-4-carboxyimidazole:L-aspartate ligase (ADP-forming), EC 6.3.2.6
   ATP + L-Aspartate + 5'-Phosphoribosyl-4-carboxy-5-aminoimidazole -> ADP + Phosphate + H+ + SAICAR  (cytosol)
   Genes: 1590_._375_._peg_._2195 or 1590_._375_._peg_._2200

33. ATP:IDP phosphotransferase, EC 2.7.4.6
   ATP + IDP <-> ADP + ITP  (cytosol)
   Genes: 1590_._375_._peg_._647

34. ADPribose ribophosphohydrolase, EC 3.6.1.-, 3.6.1.13, 3.6.1.21
   H2O + ADPribose -> AMP + 2 H+ + ribose-5-phosphate  (cytosol)
   Genes: 1590_._375_._peg_._1030

35. ATP:deoxyadenosine 5'-phosphotransferase, EC 2.7.1.76
   ATP + Deoxyadenosine <-> ADP + H+ + dAMP  (cytosol)
   Genes: (1590_._375_._peg_._1113 or 1590_._375_._peg_._421) and (1590_._375_._peg_._1113 or 1590_._375_._peg_._421)

36. ATP:dAMP phosphotransferase, EC 2.7.4.11, 2.7.4.3
   ATP + H+ + dAMP <-> ADP + dADP  (cytosol)
   Genes: 1590_._375_._peg_._1149

37. ATP:dADP phosphotransferase, EC 2.7.4.6
   ATP + dADP <-> ADP + dATP  (cytosol)
   Genes: 1590_._375_._peg_._647

38. 2'-Deoxyadenosine 5'-diphosphate:oxidized-thioredoxin 2'-oxidoreductase, EC 1.17.4.1
   ADP + trdrd -> H2O + dADP + trdox  (cytosol)
   Genes: 1590_._375_._peg_._2118 and 1590_._375_._peg_._2875 and 1590_._375_._peg_._2876

39. ATP:GTP 3'-diphosphotransferase, EC 2.7.6.5
   ATP + GTP <-> AMP + 2 H+ + Guanosine 5'-triphosphate,3'-diphosphate  (cytosol)
   Genes: 1590_._375_._peg_._536 or (1590_._375_._peg_._1055 or 1590_._375_._peg_._2442)

40. 2',3'-Cyclic AMP 3'-nucleotidohydrolase, EC 3.1.4.16
   H2O + 2',3'-Cyclic AMP -> H+ + 3'-AMP  (cytosol)
   Genes: 1590_._375_._peg_._1515

41. 2',3'-Cyclic GMP 3'-nucleotidohydrolase, EC 3.1.4.16
   H2O + 2',3'-Cyclic GMP -> H+ + Gp  (cytosol)
   Genes: 1590_._375_._peg_._1515

42. ATP:adenosine 5'-phosphotransferase, EC 2.7.1.20, 2.7.1.74
   ATP + Adenosine <-> ADP + AMP + H+  (cytosol)
   Genes: 1590_._375_._peg_._654

43. 2'-Deoxyguanosine 5'-diphosphate:oxidized-thioredoxin 2'-oxidoreductase, EC 1.17.4.1
   GDP + trdrd -> H2O + dGDP + trdox  (cytosol)
   Genes: 1590_._375_._peg_._2118 and 1590_._375_._peg_._2875 and 1590_._375_._peg_._2876

44. 5-Hydroxyisourate amidohydrolase, EC 3.5.2.17
   H2O + 5-Hydroxyisourate -> H+ + 5-Hydroxy-2-oxo-4-ureido-2,5-dihydro-1H-imidazole-5-carboxylate  (cytosol)
   Genes: 1590_._375_._peg_._2214

45. rxn04457
   5-Hydroxy-2-oxo-4-ureido-2,5-dihydro-1H-imidazole-5-carboxylate -> CO2 + (R)-Allantoin  (cytosol)

46. 2'-Deoxyadenosine 5'-triphosphate:oxydized-thioredoxin 2'-oxidoreductase, EC 1.17.4.2
   ATP + trdrd -> H2O + dATP + trdox  (cytosol)
   Genes: 1590_._375_._peg_._349

Subsystem: Purine metabolism